One subsystem of 1283.980 (emmamglass/Bacterial_Pathogens_GENRE_Database), a genome-scale metabolic model of Staphylococcus haemolyticus: 5 reactions and 3 genes.
The model file names no subsystems; reactions are grouped by the subsystem or pathway that their identifiers have in BiGG, VMH, KEGG or MetaCyc, so a group may be only a fragment of its pathway.
Identifiers like swa:A284_02130 are KEGG genes, often of other species, which seem to stand in for this genome's matching genes.

reaction | equation | compartment | EC | gene rule | PMID
(S,S)-Butane-2,3-diol:NAD+ oxidoreductase | (S,S)-2,3-Butanediol + NAD <-> NADH + H+ + ACTN | cytosol | 1.1.1.76 | swa:A284_02130 | -
Acetoin:NAD+ oxidoreductase | ACTN + NAD <-> DTYL + NADH + H+ | cytosol | 1.1.1.-, 1.1.1.304, 1.1.1.5 | swa:A284_02130 | -
(R)-Acetoin:NAD+ oxidoreductase | (-)-acetoin + NAD <-> NADH + H+ + DTYL | cytosol | 1.1.1.303 | sha:SH0605 | -
(R,R)-Butane-2,3-diol:NAD+ oxidoreductase | BDOH + NAD <-> NADH + H+ + ACTN | cytosol | 1.1.1.4 | sha:SH0605 | -
(S)-2-Hydroxy-2-Methyl-3-Oxobutanoate Carboxy-Lyase | H+ + (2S)-2-hydroxy-2-methyl-3-oxobutanoate -> CO2 + (-)-acetoin | cytosol | 4.1.1.5 | sha:SH0462 | -

Subsystem: Butanoate metabolism